Escherichia coli str. K-12 substr. MG1655 (BT287/gem_fork): Unassigned
Organism: Escherichia coli
26 reactions and 36 genes.

1. HCO3 equilibration reaction (HCO3E), EC 4.2.1.1
   CO2 + H2O <=> H+ + Bicarbonate  (cytosol)
   Genes: can or cynT

2. Uricase (URIC), EC 1.7.3.3
   2 H2O + O2 + Urate => Allantoin + CO2 + Hydrogen peroxide  (cytosol)

3. Catalase (CAT), EC 1.11.1.21, 1.11.1.6
   2 Hydrogen peroxide => 2 H2O + O2  (cytosol)
   Genes: katE or katG

4. Superoxide dismutase (SPODM), EC 1.15.1.1
   2 H+ + 2 Superoxide anion => Hydrogen peroxide + O2  (cytosol)
   Genes: sodA or sodB

5. Cyanide sulfurtransferase (CYANST), EC 2.8.1.1
   Hydrogen cyanide + Thiosulfate => H+ + Sulfite + Thiocyanate  (cytosol)
   Genes: ygaP or glpE or sseA

6. Superoxide dismutase (SPODMpp), EC 1.15.1.1
   2 H+ + 2 Superoxide anion => Hydrogen peroxide + O2  (periplasm)
   Genes: sodC

7. Phosphonate hydrogenase (periplasm) (PPTHpp)
   H2O + Phosphonate => Hydrogen + Phosphate  (periplasm)
   Genes: phoA

8. Choline dehydrogenase (CHOLD), EC 1.1.1, 1.1.1.1
   Choline + NAD+ => Betaine aldehyde + H+ + NADH  (cytosol)
   Genes: betA

9. Betaine-aldehyde dehydrogenase (BETALDHx), EC 1.2.1.8
   Betaine aldehyde + H2O + NAD+ => Glycine betaine + 2 H+ + NADH  (cytosol)
   Genes: betB

10. Betaine-aldehyde dehydrogenase (BETALDHy), EC 1.2.1.8
   Betaine aldehyde + H2O + NADP+ => Glycine betaine + 2 H+ + NADPH  (cytosol)
   Genes: betB

11. Glutaredoxin reductase (GRXR), EC 1.8.4.2
   Glutaredoxin (oxidized) + 2 Reduced glutathione => Glutaredoxin (reduced) + Oxidized glutathione  (cytosol)
   Genes: grxD or grxB or grxC or grxA

12. Trans-aconitate methyltransferase (ACONMT), EC 2.1.1.144
   Trans-Aconitate + S-Adenosyl-L-methionine => E-3-carboxy-2-pentenedioate 6-methyl ester + S-Adenosyl-L-homocysteine  (cytosol)
   Genes: tam

13. Selenophosphate synthase (SELNPS), EC 2.7.9.3
   ATP + H2O + Selenide => AMP + Phosphate + Selenophosphate  (cytosol)
   Genes: selD

14. Apolipoprotein N-acyltransferase (phosphatidylethanolamine, periplasm) (ALPATE160pp)
   Applipoprotein + Phosphatidylethanolamine (dihexadecanoyl, n-C16:0) => 2-Acyl-sn-glycero-3-phosphoethanolamine (n-C16:0) + Lipoprotein  (periplasm)
   Genes: lpp and lnt

15. Apolipoprotein N-acyltransferase (phosphatidylglycerol, periplasm) (ALPATG160pp)
   Applipoprotein + Phosphatidylglycerol (dihexadecanoyl, n-C16:0) => 2-Acyl-sn-glycero-3-phosphoglycerol (n-C16:0) + Lipoprotein  (periplasm)
   Genes: lpp and lnt

16. DsbC:glutathione thiotransferase (DSBCGT)
   Protein disulfide isomerase II (oxidized) + 2 Reduced glutathione => Protein disulfide isomerase II (reduced) + Oxidized glutathione  (periplasm)
   Genes: dsbC

17. DsbG:glutathione thiotransferase (DSBGGT)
   Periplasmic disulfide isomerase/thiol-disulphide oxidase (oxidized) + 2 Reduced glutathione => Periplasmic disulfide isomerase/thiol-disulphide oxidase (reduced) + Oxidized glutathione  (periplasm)
   Genes: dsbG

18. Hydrogen peroxide reductase (thioredoxin) (THIORDXi), EC 1.11.1.15, 1.11.1.16
   Hydrogen peroxide + Reduced thioredoxin => 2 H2O + Oxidized thioredoxin  (cytosol)
   Genes: btuE or (trxA and bcp) or (trxC and bcp)

19. Aconitate isomerase (spontaneous) (ACONIs), EC 5.3.3.7
   Trans-Aconitate <=> Cis-Aconitate  (cytosol)
   Genes: none (spontaneous)

20. DsbA protein reoxidation reaction (aerobic) (DSBAO1)
   Periplasmic protein disulfide isomerase I (reduced) [periplasm] + Ubiquinone-8 [cytosol] => Periplasmic protein disulfide isomerase I (oxidized) [periplasm] + Ubiquinol-8 [cytosol]
   Genes: dsbB and dsbA

21. DsbA protein reoxidation reaction (anaerobic) (DSBAO2)
   Periplasmic protein disulfide isomerase I (reduced) [periplasm] + Menaquinone 8 [cytosol] => Periplasmic protein disulfide isomerase I (oxidized) [periplasm] + Menaquinol 8 [cytosol]
   Genes: dsbB and dsbA

22. DsbD reductase (DSBDR)
   Fused thiol:disulfide interchange protein (oxidized) + Reduced thioredoxin => Fused thiol:disulfide interchange protein (reduced) + Oxidized thioredoxin  (cytosol)
   Genes: (trxC and dsbD) or (trxA and dsbD)

23. NADH peroxidase (NADHPO), EC 1.11.1.1
   Hydrogen peroxide + H+ + NADH => 2 H2O + NAD+  (cytosol)
   Genes: ahpF and ahpC

24. Glutathione peridoxase (GTHPi), EC 1.11.1.9
   2 Reduced glutathione + Hydrogen peroxide => Oxidized glutathione + 2 H2O  (cytosol)
   Genes: btuE

25. Flavodoxin reductase (NADPH) (FLDR2)
   2 Flavodoxin semi oxidized + NADPH => 2 Flavodoxin reduced + H+ + NADP+  (cytosol)
   Genes: (fpr and fldB) or (fpr and fldA)

26. Tellurite methyltransferase (TEO2M)
   S-Adenosyl-L-methionine + Tellurite => S-Adenosyl-L-homocysteine + Methanetelluronate  (cytosol)
   Genes: tehB

Genes: can, cynT, katE, katG, betB, sodA, sodB, ygaP, glpE, sseA, sodC, phoA, betA, grxD, grxB, grxC, grxA, tam, selD, lpp, lnt, dsbC, dsbG, btuE, trxA, bcp, trxC, dsbB, dsbA, dsbD, ahpF, ahpC, fpr, fldB, fldA, tehB